Cardiolipin Biosynthesis CL(11:0/21:0/i-21:0/a-25:0) (SMP0259994)

Organism: Mus musculus
Category: Metabolite Pathway / Metabolic

Summary
Cardiolipin (CL) is an important component of the inner mitochondrial membrane where it constitutes about 20% of the total lipid composition. It is essential for the optimal function of numerous enzymes that are involved in mitochondrial energy metabolism (Wikipedia). Cardiolipin biosynthesis occurs mainly in the mitochondria, but there also exists an alternative synthesis route for CDP-diacylglycerol that takes place in the endoplasmic reticulum. This second route may supplement this pathway. All membrane-localized enzymes are coloured dark green in the image. First, dihydroxyacetone phosphate (or glycerone phosphate) from glycolysis is used by the cytosolic enzyme glycerol-3-phosphate dehydrogenase [NAD(+)] to synthesize sn-glycerol 3-phosphate. Second, the mitochondrial outer membrane enzyme glycerol-3-phosphate acyltransferase esterifies an acyl-group to the sn-1 position of sn-glycerol 3-phosphate to form 1-acyl-sn-glycerol 3-phosphate (lysophosphatidic acid or LPA). Third, the enzyme 1-acyl-sn-glycerol-3-phosphate acyltransferase converts LPA into phosphatidic acid (PA or 1,2-diacyl-sn-glycerol 3-phosphate) by esterifying an acyl-group to the sn-2 position of the glycerol backbone. PA is then transferred to the inner mitochondrial membrane to continue cardiolipin synthesis. Fourth, magnesium-dependent phosphatidate cytidylyltransferase catalyzes the conversion of PA into CDP-diacylglycerol. Fifth, CDP-diacylglycerol--glycerol-3-phosphate 3-phosphatidyltransferase synthesizes phosphatidylglycerophosphate (PGP). Sixth, phosphatidylglycerophosphatase and protein-tyrosine phosphatase dephosphorylates PGP to form phosphatidylglycerol (PG). Last, cardiolipin synthase catalyzes the synthesis of cardiolipin by transferring a phosphatidyl group from a second CDP-diacylglycerol to PG. It requires a divalent metal cation cofactor.

Reactions among these elements
1. Dihydroxyacetone phosphate + NADH => Glycerol 3-phosphate + NAD; catalysed by Glycerol-3-phosphate dehydrogenase [NAD(+)], cytoplasmic (Gpd1)

Proteins
Glycerol-3-phosphate dehydrogenase [NAD(+)], cytoplasmic (Gpd1, P13707); Glycerol-3-phosphate dehydrogenase [NAD(+)], cytoplasmic (Gpd1, Q5DTS5); 1-Acyl-sn-glycerol-3-phosphate acyltransferase epsilon (Agpat5, Q9D1E8); 1-acyl-sn-glycerol-3-phosphate acyltransferase epsilon (Agpat5, Q8CGN6); Phosphatidate cytidylyltransferase 2 (Cds2, Q99L43); Phosphatidate cytidylyltransferase 2 (Cds2, Q6NSU1); CDP-diacylglycerol--glycerol-3-phosphate 3-phosphatidyltransferase, mitochondrial (Pgs1, Q8BHF7); CDP-diacylglycerol--glycerol-3-phosphate 3-phosphatidyltransferase, mitochondrial (Pgs1, Q8R4R7); Phosphatidylglycerophosphatase and protein-tyrosine phosphatase 1 (Ptpmt1, Q66GT5); Phosphatidylglycerophosphatase and protein-tyrosine phosphatase 1 (Ptpmt1, Q9D622); Glycerol-3-phosphate acyltransferase; Cardiolipin synthase

Genes in the diagram
Gpam, Crls1

Metabolites
CDP-DG(i-21:0/a-25:0); Coenzyme A; Cytidine monophosphate; Cytidine triphosphate; Dihydroxyacetone phosphate; Glycerol 3-phosphate; Heneicosanoyl-CoA; Hydrogen Ion; NAD; NADH; PG(16:0/16:0); Phosphate; Pyrophosphate; Undecanoyl-CoA; Water

References
PMID 3027100, PMID 3755721, PMID 3015943, PMID 1721057, PMID 16682971, PMID 16141072